Morganella_morganii_subsp_morganii_KT (opencobra/cobratoolbox): Phenylalanine metabolism
Organism: Morganella morganii
12 reactions and 22 genes.

1. 3-deoxy-D-arabino-heptulosonate 7-phosphate synthetase, EC 2.5.1.54
   D-Erythrose 4-phosphate + Water + Phosphoenolpyruvate => 2-Dehydro-3-deoxy-D-arabino-heptonate 7-phosphate + hydrogenphosphate  (cytosol)
   Genes: (g.24411.CDS.583 or g.24411.CDS.2092 or g.24411.CDS.806) and unknown genes

2. 3-dehydroquinate synthase, EC 4.2.3.4
   2-Dehydro-3-deoxy-D-arabino-heptonate 7-phosphate => 3-Dehydroquinate + hydrogenphosphate  (cytosol)
   Genes: g.24411.CDS.2702

3. 3-dehydroquinate dehydratase, irreversible, EC 4.2.1.10
   3-Dehydroquinate => 3-Dehydroshikimate + Water  (cytosol)
   Genes: g.24411.CDS.1085

4. shikimate dehydrogenase, EC 1.1.1.25, 1.1.1.282
   3-Dehydroshikimate + proton + Nicotinamide adenine dinucleotide phosphate - reduced <=> Nicotinamide adenine dinucleotide phosphate + Shikimate  (cytosol)
   Genes: g.24411.CDS.3539

5. shikimate kinase, EC 2.7.1.71
   ATP + Shikimate => ADP + proton + Shikimate 5-phosphate  (cytosol)
   Genes: 1124991.3.peg.2756 or 1124991.3.peg.2787

6. 3-phosphoshikimate 1-carboxyvinyltransferase, EC 2.5.1.19
   Phosphoenolpyruvate + Shikimate 5-phosphate <=> 5-O-(1-Carboxyvinyl)-3-phosphoshikimate + hydrogenphosphate  (cytosol)
   Genes: 1124991.3.peg.934

7. chorismate synthase, EC 4.2.3.5
   5-O-(1-Carboxyvinyl)-3-phosphoshikimate => chorismate + hydrogenphosphate  (cytosol)
   Genes: 1124991.3.peg.415

8. chorismate mutase, EC 5.4.99.5
   chorismate => Prephenate  (cytosol)
   Genes: 1124991.3.peg.2773 or 1124991.3.peg.2777

9. L-arogenate:2-oxoglutarate aminotransferase
   L-Arogenate + Oxaloacetate <=> L-aspartate(1-) + Prephenate  (cytosol)
   Genes: 1124991.3.peg.193 or 1124991.3.peg.2291 or 1124991.3.peg.2489 or 1124991.3.peg.2616 or 1124991.3.peg.2684 or 1124991.3.peg.3100 or 1124991.3.peg.448 or 1124991.3.peg.886 or 1124991.3.peg.958

10. prephenate dehydratase, EC 4.2.1.51, 4.2.1.91
   proton + Prephenate => carbon dioxide + Water + keto-phenylpyruvate  (cytosol)
   Genes: 1124991.3.peg.2777

11. Phenylalanine Transaminase, EC 2.6.1.1, 2.6.1.5, 2.6.1.57
   2-Oxoglutarate + L-phenylalanine <=> L-glutamate(1-) + keto-phenylpyruvate  (cytosol)
   Genes: 1124991.3.peg.886

12. L-Phenylalanine Carboxy-Lyase, EC 4.1.1.28, 4.1.1.53
   proton + L-phenylalanine => carbon dioxide + 2-phenylethanaminium  (cytosol)
   Genes: g.24411.CDS.1022

Genes: 1124991.3.peg.2773, 1124991.3.peg.2777, 1124991.3.peg.415, g.24411.CDS.583, g.24411.CDS.2092, g.24411.CDS.806, g.24411.CDS.2702, g.24411.CDS.1085, 1124991.3.peg.193, 1124991.3.peg.2291, 1124991.3.peg.2489, 1124991.3.peg.2616, 1124991.3.peg.2684, 1124991.3.peg.3100, 1124991.3.peg.448, 1124991.3.peg.886, 1124991.3.peg.958, g.24411.CDS.1022, 1124991.3.peg.934, g.24411.CDS.3539, 1124991.3.peg.2756, 1124991.3.peg.2787